A KEGG organism pathway
Organism: Brevibacillus gelatini (Prokaryotes > Bacteria > Bacilli > Brevibacillus)
Derived from the reference map by orthology, which does not show that the pathway is active here.
Only part of this genome's gene assignments is listed here. (part 2 of 4)

## Reaction sequence 15
Step 1: 3-Methyl-2-oxobutanoic acid + Acetyl-CoA <=> alpha-Isopropylmalate. alpha-Isopropylmalate + CoA <=> Acetyl-CoA + 3-Methyl-2-oxobutanoic acid + H2O (R01213, EC 2.3.3.13). Catalysed by 2-isopropylmalate synthase: AAFJ72_06530.
Step 2: alpha-Isopropylmalate => (2R,3S)-3-Isopropylmalate. alpha-Isopropylmalate <=> 2-Isopropylmaleate + H2O (R03968, EC 4.2.1.33). Catalysed by 3-isopropylmalate/(R)-2-methylmalate dehydratase large subunit: leuC (AAFJ72_10415); 3-isopropylmalate/(R)-2-methylmalate dehydratase small subunit: leuD (AAFJ72_10410). Then: (2R,3S)-3-Isopropylmalate <=> 2-Isopropylmaleate + H2O (R04001, EC 4.2.1.33). Catalysed by 3-isopropylmalate/(R)-2-methylmalate dehydratase large subunit: leuC; 3-isopropylmalate/(R)-2-methylmalate dehydratase small subunit: leuD.
Step 3: (2R,3S)-3-Isopropylmalate <=> 4-Methyl-2-oxopentanoate. (2R,3S)-3-Isopropylmalate + NAD+ <=> (2S)-2-Isopropyl-3-oxosuccinate + NADH + H+ (R04426, EC 1.1.1.85). Catalysed by 3-isopropylmalate dehydrogenase: leuB (AAFJ72_06535). Then: 4-Methyl-2-oxopentanoate + CO2 <=> (2S)-2-Isopropyl-3-oxosuccinate (R01652). Non-enzymatic.

## Reaction sequence 16 (genes listed for only part of it)
Step 1: UDP <=> dUDP. Reaction R02018 (nrdE, nrdF), as in step 7 of reaction sequence 4.
Step 2: dUDP <=> dUTP. Reaction R02331 (ndk), as in step 8 of reaction sequence 4.
Step 3: dUTP <=> dUMP. dUTP + H2O <=> dUMP + Diphosphate (R02100, EC 3.6.1.23). Catalysed by dUTP diphosphatase: dut (AAFJ72_10495).
Step 4: dUMP <=> dTMP. Reaction R02101 or R06613.
Step 5: dTMP <=> dTDP. Reaction R02094.
Step 6: dTDP <=> dTTP. ATP + dTDP <=> ADP + dTTP (R02093, EC 2.7.4.6). Catalysed by nucleoside-diphosphate kinase: ndk.

## Reaction sequence 17 (genes listed for only part of it)
Step 1: L-Glutamate <=> N-Acetyl-L-glutamate. Reaction R00259.
Step 2: N-Acetyl-L-glutamate <=> N-Acetyl-L-glutamate 5-phosphate. ATP + N-Acetyl-L-glutamate <=> ADP + N-Acetyl-L-glutamate 5-phosphate (R02649, EC 2.7.2.8). Catalysed by acetylglutamate kinase: argB (AAFJ72_19425).
Step 3: N-Acetyl-L-glutamate 5-phosphate <=> N-Acetyl-L-glutamate 5-semialdehyde. N-Acetyl-L-glutamate 5-semialdehyde + Orthophosphate + NADP+ <=> N-Acetyl-L-glutamate 5-phosphate + NADPH + H+ (R03443, EC 1.2.1.38). Catalysed by N-acetyl-gamma-glutamyl-phosphate reductase: argC (AAFJ72_19430).
Step 4: N-Acetyl-L-glutamate 5-semialdehyde <=> N-Acetylornithine. N-Acetylornithine + 2-Oxoglutarate <=> N-Acetyl-L-glutamate 5-semialdehyde + L-Glutamate (R02283, EC 2.6.1.11). Catalysed by acetylornithine/N-succinyldiaminopimelate aminotransferase: AAFJ72_14375.
Step 5: N-Acetylornithine <=> L-Ornithine. Reaction R00669 or R02282.

## Reaction sequence 18
Step 1: Pyruvate + Thiamin diphosphate => 2-(alpha-Hydroxyethyl)thiamine diphosphate. Pyruvate + Thiamin diphosphate <=> 2-(alpha-Hydroxyethyl)thiamine diphosphate + CO2 (R00014, EC 1.2.4.1, 2.2.1.6). Catalysed by pyruvate dehydrogenase E1 component subunit alpha: pdhA (AAFJ72_11285), pdhA (AAFJ72_12190); pyruvate dehydrogenase E1 component subunit beta: AAFJ72_11280, AAFJ72_12185; acetolactate synthase I/III small subunit: ilvN.
Step 2: 2-(alpha-Hydroxyethyl)thiamine diphosphate + Enzyme N6-(lipoyl)lysine <=> [Dihydrolipoyllysine-residue acetyltransferase] S-acetyldihydrolipoyllysine + Thiamin diphosphate (R03270, EC 1.2.4.1). Catalysed by pyruvate dehydrogenase E1 component subunit alpha: pdhA; pyruvate dehydrogenase E1 component subunit beta: AAFJ72_11280, AAFJ72_12185.
Step 3: [Dihydrolipoyllysine-residue acetyltransferase] S-acetyldihydrolipoyllysine => Acetyl-CoA + Enzyme N6-(dihydrolipoyl)lysine. Acetyl-CoA + Enzyme N6-(dihydrolipoyl)lysine <=> CoA + [Dihydrolipoyllysine-residue acetyltransferase] S-acetyldihydrolipoyllysine (R02569, EC 2.3.1.12). Catalysed by pyruvate dehydrogenase E2 component (dihydrolipoyllysine-residue acetyltransferase): AAFJ72_11275.
Alternative to steps 1-3: Pyruvate <=> Acetyl-CoA. Pyruvate + CoA + NAD+ <=> Acetyl-CoA + CO2 + NADH + H+ (R00209, EC 1.2.1.104). Catalysed by pyruvate dehydrogenase E1 component subunit alpha: pdhA; pyruvate dehydrogenase E1 component subunit beta: AAFJ72_11280, AAFJ72_12185; dihydrolipoyl dehydrogenase: lpdA; pyruvate dehydrogenase E2 component (dihydrolipoyllysine-residue acetyltransferase): AAFJ72_11275. Alternatively: 2 Reduced ferredoxin + Acetyl-CoA + CO2 + 2 H+ <=> 2 Oxidized ferredoxin + Pyruvate + CoA (R01196, EC 1.2.7.11). Catalysed by 2-oxoglutarate/2-oxoacid ferredoxin oxidoreductase subunit alpha: AAFJ72_12405; 2-oxoglutarate/2-oxoacid ferredoxin oxidoreductase subunit beta: AAFJ72_12400.
Step 4: Enzyme N6-(dihydrolipoyl)lysine <=> Enzyme N6-(lipoyl)lysine. Reaction R07618 (lpdA), as in step 3 of reaction sequence 9.

## Reaction sequence 19 (genes listed for only part of it)
Step 1: D-Fructose 6-phosphate <=> D-Glucosamine 6-phosphate. L-Glutamine + D-Fructose 6-phosphate <=> L-Glutamate + D-Glucosamine 6-phosphate (R00768, EC 2.6.1.16). Catalysed by glutamine---fructose-6-phosphate transaminase (isomerizing): glmS (AAFJ72_01645), glmS (AAFJ72_05660).
Step 2: D-Glucosamine 6-phosphate <=> alpha-D-Glucosamine 1-phosphate. Reaction R02060.
Step 3: alpha-D-Glucosamine 1-phosphate <=> N-Acetyl-alpha-D-glucosamine 1-phosphate. Acetyl-CoA + alpha-D-Glucosamine 1-phosphate <=> CoA + N-Acetyl-alpha-D-glucosamine 1-phosphate (R05332, EC 2.3.1.157). Catalysed by bifunctional UDP-N-acetylglucosamine pyrophosphorylase / glucosamine-1-phosphate N-acetyltransferase: glmU (AAFJ72_00570), glmU (AAFJ72_05670).
Step 4: N-Acetyl-alpha-D-glucosamine 1-phosphate <=> UDP-N-acetyl-alpha-D-glucosamine. UTP + N-Acetyl-alpha-D-glucosamine 1-phosphate <=> Diphosphate + UDP-N-acetyl-alpha-D-glucosamine (R00416, EC 2.7.7.23). Catalysed by bifunctional UDP-N-acetylglucosamine pyrophosphorylase / glucosamine-1-phosphate N-acetyltransferase: glmU.

## Reaction sequence 20
Step 1: L-Serine <=> O-Acetyl-L-serine. L-Serine + Acetyl-CoA <=> O-Acetyl-L-serine + CoA (R00586, EC 2.3.1.30). Catalysed by serine O-acetyltransferase: cysE (AAFJ72_01195).
Step 2: O-Acetyl-L-serine + Hydrogen sulfide <=> L-Cysteine. O-Acetyl-L-serine + Hydrogen sulfide <=> L-Cysteine + Acetate (R00897, EC 2.5.1.47). Catalysed by cysteine synthase: cysK (AAFJ72_00990), cysK (AAFJ72_06900).

## Reaction sequence 21 (genes listed for only part of it)
Step 1: IMP <=> N6-(1,2-Dicarboxyethyl)-AMP. Reaction R01135.
Step 2: N6-(1,2-Dicarboxyethyl)-AMP <=> AMP. N6-(1,2-Dicarboxyethyl)-AMP <=> Fumarate + AMP (R01083, EC 4.3.2.2). Catalysed by adenylosuccinate lyase: purB.
Step 3: AMP => ADP. Reaction R00127 or R00333.
Step 4: ADP <=> ATP. ATP + NDP <=> ADP + Nucleoside triphosphate (R00331, EC 2.7.4.6). Catalysed by nucleoside-diphosphate kinase: ndk.

## Reaction sequence 22 (genes listed for only part of it)
Step 1: Octanoyl-[acp] <=> [Glycine cleavage system H]-N6-octanoyl-L-lysine. Octanoyl-[acp] + Glycine cleavage system H <=> [Glycine cleavage system H]-N6-octanoyl-L-lysine + Acyl-carrier protein (R12428, EC 2.3.1.181). Catalysed by lipoyl(octanoyl) transferase: AAFJ72_09280.
Step 2: [Glycine cleavage system H]-N6-octanoyl-L-lysine <=> Dihydrolipoylprotein. [Glycine cleavage system H]-N6-octanoyl-L-lysine + [Fe-S] cluster scaffold protein carrying a [4Fe-4S]2+ cluster + 2 S-Adenosyl-L-methionine + 2 Reduced [2Fe-2S] ferredoxin + 8 H+ <=> Dihydrolipoylprotein + [Fe-S] cluster scaffold protein + 2 Hydrogen sulfide + 4 Fe2+ + 2 L-Methionine + 2 5'-Deoxyadenosine + 2 Oxidized [2Fe-2S] ferredoxin (R12424, EC 2.8.1.8). Catalysed by lipoyl synthase: lipA (AAFJ72_17580).
Step 3: Dihydrolipoylprotein <=> Enzyme N6-(dihydrolipoyl)lysine. Reaction R12432.

## Reaction sequence 23 (genes listed for only part of it)
Step 1: 5-(2-Hydroxyethyl)-4-methylthiazole <=> 4-Methyl-5-(2-phosphooxyethyl)thiazole. ATP + 5-(2-Hydroxyethyl)-4-methylthiazole <=> ADP + 4-Methyl-5-(2-phosphooxyethyl)thiazole (R04448, EC 2.7.1.50). Catalysed by hydroxyethylthiazole kinase: thiM (AAFJ72_14495).
Step 2: New starting compound: 4-Amino-5-hydroxymethyl-2-methylpyrimidine <=> 4-Amino-2-methyl-5-(phosphooxymethyl)pyrimidine. Reaction R03471.
Step 3: 4-Amino-2-methyl-5-(phosphooxymethyl)pyrimidine <=> 4-Amino-5-hydroxymethyl-2-methylpyrimidine diphosphate. Reaction R04509.
Step 4: 4-Amino-5-hydroxymethyl-2-methylpyrimidine diphosphate + 4-Methyl-5-(2-phosphooxyethyl)thiazole <=> Thiamin monophosphate. 4-Amino-5-hydroxymethyl-2-methylpyrimidine diphosphate + 4-Methyl-5-(2-phosphooxyethyl)thiazole <=> Diphosphate + Thiamin monophosphate (R03223, EC 2.5.1.3). Catalysed by thiamine-phosphate pyrophosphorylase: thiE (AAFJ72_11845).

## Reaction sequence 24 (genes listed for only part of it)
Step 1: beta-D-Glucose 6-phosphate <=> D-Glucono-1,5-lactone 6-phosphate. beta-D-Glucose 6-phosphate + NADP+ <=> D-Glucono-1,5-lactone 6-phosphate + NADPH + H+ (R02736, EC 1.1.1.363, 1.1.1.49). Catalysed by glucose-6-phosphate 1-dehydrogenase: zwf (AAFJ72_13695). Alternatively: beta-D-Glucose 6-phosphate + NAD+ <=> D-Glucono-1,5-lactone 6-phosphate + NADH + H+ (R10907, EC 1.1.1.363). Catalysed by glucose-6-phosphate 1-dehydrogenase: zwf.
Step 2: D-Glucono-1,5-lactone 6-phosphate <=> 6-Phospho-D-gluconate. Reaction R02035.
Step 3: 6-Phospho-D-gluconate <=> D-Ribulose 5-phosphate. 6-Phospho-D-gluconate + NADP+ <=> D-Ribulose 5-phosphate + CO2 + NADPH + H+ (R01528, EC 1.1.1.44). Catalysed by 6-phosphogluconate dehydrogenase: gnd (AAFJ72_10980). Alternatively: 6-Phospho-D-gluconate + NAD+ <=> D-Ribulose 5-phosphate + CO2 + NADH + H+ (R10221, EC 1.1.1.343). Catalysed by 6-phosphogluconate dehydrogenase: gnd.
Step 4: D-Ribulose 5-phosphate <=> D-Xylulose 5-phosphate. Reaction R01529.
Step 5: From the product of step 3: D-Ribulose 5-phosphate <=> D-Ribose 5-phosphate. Reaction R01056 (rpiB), as in step 5 of reaction sequence 14.
Step 6: D-Ribose 5-phosphate + D-Xylulose 5-phosphate <=> Sedoheptulose 7-phosphate + D-Glyceraldehyde 3-phosphate. Reaction R01641 (tkt), as in step 3 of reaction sequence 14.
Step 7: Sedoheptulose 7-phosphate + D-Glyceraldehyde 3-phosphate <=> D-Erythrose 4-phosphate + D-Fructose 6-phosphate. Reaction R08575 (fsa), as in step 2 of reaction sequence 14.
Step 8: D-Erythrose 4-phosphate + D-Xylulose 5-phosphate <=> D-Fructose 6-phosphate + D-Glyceraldehyde 3-phosphate. Reaction R01067 (tkt), as in step 1 of reaction sequence 14.
Step 9: D-Fructose 6-phosphate <=> alpha-D-Glucose 6-phosphate. Reaction R13199.
Step 10: alpha-D-Glucose 6-phosphate <=> beta-D-Glucose 6-phosphate. Reaction R02739.

## Reaction sequence 25 (genes listed for only part of it)
Step 1: L-Aspartate <=> 4-Phospho-L-aspartate. Reaction R00480 (AAFJ72_17715), as in step 1 of reaction sequence 8.
Step 2: 4-Phospho-L-aspartate <=> L-Aspartate 4-semialdehyde. Reaction R02291 (AAFJ72_12550), as in step 2 of reaction sequence 8.
Step 3: L-Aspartate 4-semialdehyde <=> (2S,4S)-4-Hydroxy-2,3,4,5-tetrahydrodipicolinate. Reaction R10147 (dapA), as in step 3 of reaction sequence 8.
Step 4: (2S,4S)-4-Hydroxy-2,3,4,5-tetrahydrodipicolinate <=> 2,3,4,5-Tetrahydrodipicolinate. Reaction R04198 (dapB), as in step 4 of reaction sequence 8. Alternatively: Reaction R04199 (dapB), as in step 4 of reaction sequence 8.
Step 5: 2,3,4,5-Tetrahydrodipicolinate <=> N-Succinyl-2-L-amino-6-oxoheptanedioate. Reaction R04365.
Step 6: N-Succinyl-2-L-amino-6-oxoheptanedioate <=> N-Succinyl-LL-2,6-diaminoheptanedioate. N-Succinyl-LL-2,6-diaminoheptanedioate + 2-Oxoglutarate <=> N-Succinyl-2-L-amino-6-oxoheptanedioate + L-Glutamate (R04475, EC 2.6.1.17). Catalysed by acetylornithine/N-succinyldiaminopimelate aminotransferase: AAFJ72_14375.
Step 7: N-Succinyl-LL-2,6-diaminoheptanedioate <=> LL-2,6-Diaminoheptanedioate. N-Succinyl-LL-2,6-diaminoheptanedioate + H2O <=> Succinate + LL-2,6-Diaminoheptanedioate (R02734, EC 3.5.1.18). Catalysed by succinyl-diaminopimelate desuccinylase: pepV (AAFJ72_16325).
Step 8: LL-2,6-Diaminoheptanedioate <=> meso-2,6-Diaminoheptanedioate. Reaction R02735 (dapF), as in step 6 of reaction sequence 8.
Step 9: meso-2,6-Diaminoheptanedioate <=> L-Lysine. Reaction R00451.

## Reaction sequence 26 (genes listed for only part of it)
Step 1: 5-Phospho-alpha-D-ribose 1-diphosphate <=> 1-(5-Phospho-D-ribosyl)-ATP. 1-(5-Phospho-D-ribosyl)-ATP + Diphosphate <=> ATP + 5-Phospho-alpha-D-ribose 1-diphosphate (R01071, EC 2.4.2.17). Catalysed by ATP phosphoribosyltransferase: hisG (AAFJ72_19295).
Step 2: 1-(5-Phospho-D-ribosyl)-ATP <=> Phosphoribosyl-AMP. 1-(5-Phospho-D-ribosyl)-ATP + H2O <=> Phosphoribosyl-AMP + Diphosphate (R04035, EC 3.6.1.31). Catalysed by phosphoribosyl-AMP cyclohydrolase / phosphoribosyl-ATP pyrophosphohydrolase: hisIE (AAFJ72_19265).
Step 3: Phosphoribosyl-AMP <=> 5-(5-Phospho-D-ribosylaminoformimino)-1-(5-phosphoribosyl)-imidazole-4-carboxamide. Phosphoribosyl-AMP + H2O <=> 5-(5-Phospho-D-ribosylaminoformimino)-1-(5-phosphoribosyl)-imidazole-4-carboxamide (R04037, EC 3.5.4.19). Catalysed by phosphoribosyl-AMP cyclohydrolase / phosphoribosyl-ATP pyrophosphohydrolase: hisIE.
Step 4: 5-(5-Phospho-D-ribosylaminoformimino)-1-(5-phosphoribosyl)-imidazole-4-carboxamide <=> N-(5'-Phospho-D-1'-ribulosylformimino)-5-amino-1-(5''-phospho-D-ribosyl)-4-imidazolecarboxamide. Reaction R04640.
Step 5: N-(5'-Phospho-D-1'-ribulosylformimino)-5-amino-1-(5''-phospho-D-ribosyl)-4-imidazolecarboxamide <=> D-erythro-1-(Imidazol-4-yl)glycerol 3-phosphate. N-(5'-Phospho-D-1'-ribulosylformimino)-5-amino-1-(5''-phospho-D-ribosyl)-4-imidazolecarboxamide + L-Glutamine <=> D-erythro-1-(Imidazol-4-yl)glycerol 3-phosphate + 1-(5'-Phosphoribosyl)-5-amino-4-imidazolecarboxamide + L-Glutamate (R04558, EC 4.3.2.10). Catalysed by imidazole glycerol-phosphate synthase subunit HisF: hisF (AAFJ72_19270); imidazole glycerol-phosphate synthase subunit HisH: hisH (AAFJ72_19280).
Step 6: D-erythro-1-(Imidazol-4-yl)glycerol 3-phosphate <=> 3-(Imidazol-4-yl)-2-oxopropyl phosphate. Reaction R03457.
Step 7: 3-(Imidazol-4-yl)-2-oxopropyl phosphate <=> L-Histidinol phosphate. L-Histidinol phosphate + 2-Oxoglutarate <=> 3-(Imidazol-4-yl)-2-oxopropyl phosphate + L-Glutamate (R03243, EC 2.6.1.9). Catalysed by histidinol-phosphate aminotransferase: hisC (AAFJ72_10145).
Step 8: L-Histidinol phosphate <=> L-Histidinol. Reaction R03013.
Step 9: L-Histidinol <=> L-Histidinal. L-Histidinol + NAD+ <=> L-Histidinal + NADH + H+ (R03012, EC 1.1.1.23). Catalysed by histidinol dehydrogenase: hisD (AAFJ72_19290).
Step 10: L-Histidinal <=> L-Histidine. L-Histidinal + H2O + NAD+ <=> L-Histidine + NADH + H+ (R01163, EC 1.1.1.23). Catalysed by histidinol dehydrogenase: hisD.

## Reaction sequence 27 (genes listed for only part of it)
Step 1: alpha-D-Glucose <=> alpha-D-Glucose 6-phosphate. Reaction R01786 or R02189 or R09085.
Step 2: alpha-D-Glucose 6-phosphate <=> D-Fructose 6-phosphate. Reaction R13199.
Step 3: D-Fructose 6-phosphate <=> D-Fructose 1,6-bisphosphate. ATP + D-Fructose 6-phosphate <=> ADP + D-Fructose 1,6-bisphosphate (R00756, EC 2.7.1.11). Catalysed by 6-phosphofructokinase 1: pfkA (AAFJ72_05770).
Step 4: D-Fructose 1,6-bisphosphate <=> Glycerone phosphate + D-Glyceraldehyde 3-phosphate. Reaction R01068 (fba), as in step 7 of reaction sequence 6.
Step 5: Glycerone phosphate <=> D-Glyceraldehyde 3-phosphate. Reaction R01015 (tpiA), as in step 6 of reaction sequence 6.
Step 6: D-Glyceraldehyde 3-phosphate <=> 3-Phospho-D-glyceroyl phosphate. Reaction R01061 (gap), as in step 5 of reaction sequence 6.
Step 7: 3-Phospho-D-glyceroyl phosphate <=> 3-Phospho-D-glycerate. Reaction R01512.
Step 8: 3-Phospho-D-glycerate <=> 2-Phospho-D-glycerate. Reaction R01518 (gpmI), as in step 3 of reaction sequence 6.
Step 9: 2-Phospho-D-glycerate <=> Phosphoenolpyruvate. Reaction R00658 (eno), as in step 2 of reaction sequence 6.
Step 10: Phosphoenolpyruvate <=> Pyruvate. ATP + Pyruvate <=> ADP + Phosphoenolpyruvate (R00200, EC 2.7.1.40). Catalysed by pyruvate kinase: pyk (AAFJ72_05775).

## Reaction sequence 28 (genes listed for only part of it)
Step 1: L-Glutamate <=> L-Glutamyl-tRNA(Glu). tRNA(Glu) + L-Glutamate + ATP <=> L-Glutamyl-tRNA(Glu) + Diphosphate + AMP (R05578, EC 6.1.1.24). Catalysed by nondiscriminating glutamyl-tRNA synthetase: gltX (AAFJ72_01190).
Step 2: L-Glutamyl-tRNA(Glu) <=> (S)-4-Amino-5-oxopentanoate. L-Glutamyl-tRNA(Glu) + NADPH + H+ <=> (S)-4-Amino-5-oxopentanoate + tRNA(Glu) + NADP+ (R04109, EC 1.2.1.70). Catalysed by glutamyl-tRNA reductase: hemA (AAFJ72_07195).
Step 3: (S)-4-Amino-5-oxopentanoate <=> 5-Aminolevulinate. Reaction R02272.
Step 4: 5-Aminolevulinate <=> Porphobilinogen. 2 5-Aminolevulinate <=> Porphobilinogen + 2 H2O (R00036, EC 4.2.1.24). Catalysed by porphobilinogen synthase: hemB (AAFJ72_07215).
Step 5: Porphobilinogen <=> Hydroxymethylbilane. 4 Porphobilinogen + H2O <=> Hydroxymethylbilane + 4 Ammonia (R00084, EC 2.5.1.61). Catalysed by hydroxymethylbilane synthase: hemC (AAFJ72_07205).
Step 6: Hydroxymethylbilane <=> Uroporphyrinogen III. Reaction R03165.
Step 7: Uroporphyrinogen III <=> Coproporphyrinogen III. Uroporphyrinogen III <=> Coproporphyrinogen III + 4 CO2 (R03197, EC 4.1.1.37). Catalysed by uroporphyrinogen decarboxylase: hemE (AAFJ72_07250).
Step 8: Coproporphyrinogen III <=> Protoporphyrinogen IX. Reaction R03220 or R06895.
Step 9: Protoporphyrinogen IX <=> Protoporphyrin. Protoporphyrinogen IX + 3 Oxygen <=> Protoporphyrin + 3 Hydrogen peroxide (R03222, EC 1.3.3.4). Catalysed by protoporphyrinogen/coproporphyrinogen III oxidase: hemY (AAFJ72_07260).
Step 10: Protoporphyrin <=> Heme. Protoporphyrin + Fe2+ <=> Heme + 2 H+ (R00310, EC 4.98.1.1). Catalysed by protoporphyrin/coproporphyrin ferrochelatase: hemH (AAFJ72_07255).

## Reaction sequence 29 (genes listed for only part of it)
Step 1: L-Aspartate <=> 4-Phospho-L-aspartate. Reaction R00480 (AAFJ72_17715), as in step 1 of reaction sequence 8.
Step 2: 4-Phospho-L-aspartate <=> L-Aspartate 4-semialdehyde. Reaction R02291 (AAFJ72_12550), as in step 2 of reaction sequence 8.
Step 3: L-Aspartate 4-semialdehyde <=> L-Homoserine. Reaction R01773 or R01775.
Step 4: L-Homoserine <=> O-Succinyl-L-homoserine. Succinyl-CoA + L-Homoserine <=> CoA + O-Succinyl-L-homoserine (R01777, EC 2.3.1.46). Catalysed by homoserine O-succinyltransferase/O-acetyltransferase: metA (AAFJ72_03850).
Step 5: O-Succinyl-L-homoserine <=> L-Cystathionine. Reaction R03260.
Step 6: From the product of step 3: L-Homoserine <=> O-Phospho-L-homoserine. ATP + L-Homoserine <=> ADP + O-Phospho-L-homoserine (R01771, EC 2.7.1.39). Catalysed by homoserine kinase: thrB (AAFJ72_07455).
Step 7: O-Phospho-L-homoserine <=> L-Cystathionine. Reaction R13363.
Step 8: L-Cystathionine <=> L-Homocysteine. Reaction R01286.
Step 9: L-Homocysteine <=> L-Methionine. 5-Methyltetrahydrofolate + L-Homocysteine <=> Tetrahydrofolate + L-Methionine (R00946, EC 2.1.1.13). Catalysed by 5-methyltetrahydrofolate--homocysteine methyltransferase: metH (AAFJ72_08895). Alternatively: 5-Methyltetrahydropteroyltri-L-glutamate + L-Homocysteine <=> Tetrahydropteroyltri-L-glutamate + L-Methionine (R04405, EC 2.1.1.14). Catalysed by 5-methyltetrahydropteroyltriglutamate--homocysteine methyltransferase: metE (AAFJ72_11625).

## Reaction sequence 30 (genes listed for only part of it)
Step 1: Cob(II)yrinate a,c diamide <=> Adenosyl cobyrinate a,c diamide. 2 ATP + 2 Cob(II)yrinate a,c diamide + [Reduced NADPH---hemoprotein reductase] <=> 2 Triphosphate + 2 Adenosyl cobyrinate a,c diamide + [Oxidized NADPH---hemoprotein reductase] (R12184, EC 2.5.1.17). Catalysed by cob(I)alamin adenosyltransferase: cobO (AAFJ72_05300).
Step 2: Adenosyl cobyrinate a,c diamide <=> Adenosyl cobyrinate hexaamide. Reaction R05225.
Step 3: Adenosyl cobyrinate hexaamide <=> Adenosyl cobinamide. Reaction R07302.
Step 4: Adenosyl cobinamide <=> Adenosyl cobinamide phosphate. Adenosyl cobinamide + ATP <=> Adenosyl cobinamide phosphate + ADP (R05221, EC 2.7.1.156). Catalysed by adenosylcobinamide kinase / adenosylcobinamide-phosphate guanylyltransferase: cobU (AAFJ72_05310), cobU (AAFJ72_14535). Alternatively: Adenosyl cobinamide + GTP <=> Adenosyl cobinamide phosphate + GDP (R06558, EC 2.7.1.156). Catalysed by adenosylcobinamide kinase / adenosylcobinamide-phosphate guanylyltransferase: cobU.
Step 5: Adenosyl cobinamide phosphate <=> Adenosine-GDP-cobinamide. Adenosyl cobinamide phosphate + GTP <=> Adenosine-GDP-cobinamide + Diphosphate (R05222, EC 2.7.7.62). Catalysed by adenosylcobinamide kinase / adenosylcobinamide-phosphate guanylyltransferase: cobU.
Step 6: New starting compound: Dimethylbenzimidazole <=> N1-(5-Phospho-alpha-D-ribosyl)-5,6-dimethylbenzimidazole. Nicotinate D-ribonucleotide + Dimethylbenzimidazole <=> Nicotinate + N1-(5-Phospho-alpha-D-ribosyl)-5,6-dimethylbenzimidazole + H+ (R04148, EC 2.4.2.21). Catalysed by nicotinate-nucleotide--dimethylbenzimidazole phosphoribosyltransferase: cobT (AAFJ72_05385).
Step 7: N1-(5-Phospho-alpha-D-ribosyl)-5,6-dimethylbenzimidazole <=> alpha-Ribazole. Reaction R04594.
Step 8: Adenosine-GDP-cobinamide + alpha-Ribazole <=> Cobamide coenzyme. Cobamide coenzyme + GMP <=> Adenosine-GDP-cobinamide + alpha-Ribazole (R05223, EC 2.7.8.26). Catalysed by adenosylcobinamide-GDP ribazoletransferase: cobS (AAFJ72_05315).

## Reaction sequence 31 (genes listed for only part of it)
Step 1: L-Glutamyl-tRNA(Glu) <=> (S)-4-Amino-5-oxopentanoate. Reaction R04109 (hemA), as in step 2 of reaction sequence 28.
Step 2: (S)-4-Amino-5-oxopentanoate <=> 5-Aminolevulinate. Reaction R02272.
Step 3: 5-Aminolevulinate <=> Porphobilinogen. Reaction R00036 (hemB), as in step 4 of reaction sequence 28.
Step 4: Porphobilinogen <=> Hydroxymethylbilane. Reaction R00084 (hemC), as in step 5 of reaction sequence 28.
Step 5: Hydroxymethylbilane <=> Uroporphyrinogen III. Reaction R03165.
Step 6: Uroporphyrinogen III <=> Coproporphyrinogen III. Reaction R03197 (hemE), as in step 7 of reaction sequence 28.
Step 7: Coproporphyrinogen III <=> Coproporphyrin III. Coproporphyrinogen III + 3 Oxygen <=> Coproporphyrin III + 3 Hydrogen peroxide (R04178, EC 1.3.3.15). Catalysed by protoporphyrinogen/coproporphyrinogen III oxidase: hemY.
Step 8: Coproporphyrin III <=> Fe-coproporphyrin III. Fe-coproporphyrin III + 2 H+ <=> Coproporphyrin III + Fe2+ (R11329, EC 4.99.1.9). Catalysed by protoporphyrin/coproporphyrin ferrochelatase: hemH.
Step 9: Fe-coproporphyrin III <=> Heme. Reaction R11522.

## Reaction sequence 32 (genes listed for only part of it)
Step 1: Oxaloacetate + Propanoyl-CoA <=> 2-Methylcitrate. 2-Methylcitrate + CoA <=> Propanoyl-CoA + Oxaloacetate + H2O (R00931, EC 2.3.3.5). Catalysed by 2-methylcitrate synthase: citZ.
Step 2: 2-Methylcitrate <=> 2-Methyl-trans-aconitate. Reaction R11263.
Step 3: 2-Methyl-trans-aconitate <=> (Z)-But-2-ene-1,2,3-tricarboxylate. Reaction R11264.
Step 4: (Z)-But-2-ene-1,2,3-tricarboxylate <=> (2S,3R)-3-Hydroxybutane-1,2,3-tricarboxylate. (2S,3R)-3-Hydroxybutane-1,2,3-tricarboxylate <=> (Z)-But-2-ene-1,2,3-tricarboxylate + H2O (R04425, EC 4.2.1.99). Catalysed by aconitate hydratase A / 2-methylisocitrate dehydratase: acnA.
Step 5: (2S,3R)-3-Hydroxybutane-1,2,3-tricarboxylate <=> Succinate. (2S,3R)-3-Hydroxybutane-1,2,3-tricarboxylate <=> Pyruvate + Succinate (R00409, EC 4.1.3.30). Catalysed by isocitrate/methylisocitrate lyase: aceA.
Step 6: Succinate <=> Fumarate. Reaction R02164 (sdhA, sdhB), as in step 5 of reaction sequence 9.
Step 7: Fumarate <=> (S)-Malate. Reaction R01082 (fumC), as in step 6 of reaction sequence 9.
Step 8: (S)-Malate <=> Oxaloacetate. Reaction R00342 (mdh), as in step 7 of reaction sequence 9.

## Reaction sequence 33 (genes listed for only part of it)
Step 1: Sulfur-carrier protein <=> Adenylyl-[sulfur-carrier protein]. Reaction R07459.
Step 2: Adenylyl-[sulfur-carrier protein] <=> Thiocarboxy-[sulfur-carrier protein]. [Enzyme]-S-sulfanylcysteine + Adenylyl-[sulfur-carrier protein] + Reduced acceptor <=> AMP + Thiocarboxy-[sulfur-carrier protein] + [Enzyme]-cysteine + Acceptor (R07461, EC 2.8.1.4). Catalysed by tRNA uracil 4-sulfurtransferase: thiI (AAFJ72_15350).
Step 3: New starting compound: Glycine <=> Iminoglycine. Glycine + Oxygen <=> Iminoglycine + Hydrogen peroxide (R07463, EC 1.4.3.19). Catalysed by glycine oxidase: thiO (AAFJ72_03970).
Step 4: 1-Deoxy-D-xylulose 5-phosphate + Iminoglycine + Thiocarboxy-[sulfur-carrier protein] <=> 2-[(2R,5Z)-2-Carboxy-4-methylthiazol-5(2H)-ylidene]ethyl phosphate. Reaction R10247.
Step 5: 2-[(2R,5Z)-2-Carboxy-4-methylthiazol-5(2H)-ylidene]ethyl phosphate <=> 2-(2-Carboxy-4-methylthiazol-5-yl)ethyl phosphate. Reaction R09977.
Step 6: New starting compound: Aminoimidazole ribotide <=> 4-Amino-2-methyl-5-(phosphooxymethyl)pyrimidine. Aminoimidazole ribotide + S-Adenosyl-L-methionine <=> 4-Amino-2-methyl-5-(phosphooxymethyl)pyrimidine + 5'-Deoxyadenosine + L-Methionine + Formate + CO (R03472, EC 4.1.99.17). Catalysed by phosphomethylpyrimidine synthase: thiC (AAFJ72_13180).
Step 7: 4-Amino-2-methyl-5-(phosphooxymethyl)pyrimidine <=> 4-Amino-5-hydroxymethyl-2-methylpyrimidine diphosphate. Reaction R04509.
Step 8: 4-Amino-5-hydroxymethyl-2-methylpyrimidine diphosphate + 2-(2-Carboxy-4-methylthiazol-5-yl)ethyl phosphate <=> Thiamin monophosphate. 4-Amino-5-hydroxymethyl-2-methylpyrimidine diphosphate + 2-(2-Carboxy-4-methylthiazol-5-yl)ethyl phosphate <=> Thiamin monophosphate + Diphosphate + CO2 (R10712, EC 2.5.1.3). Catalysed by thiamine-phosphate pyrophosphorylase: thiE.
Step 9: Thiamin monophosphate <=> Thiamin diphosphate. ATP + Thiamin monophosphate <=> ADP + Thiamin diphosphate (R00617, EC 2.7.4.16). Catalysed by thiamine-monophosphate kinase: thiL (AAFJ72_02555).

## Reaction sequence 34 (genes listed for only part of it)
Step 1: IMP <=> Xanthosine 5'-phosphate. Reaction R01130.
Step 2: Xanthosine 5'-phosphate <=> GMP. ATP + Xanthosine 5'-phosphate + Ammonia <=> AMP + Diphosphate + GMP (R01230, EC 6.3.5.2). Catalysed by GMP synthase (glutamine-hydrolysing): guaA (AAFJ72_02775). Alternatively: ATP + Xanthosine 5'-phosphate + L-Glutamine + H2O <=> AMP + Diphosphate + GMP + L-Glutamate (R01231, EC 6.3.5.2). Catalysed by GMP synthase (glutamine-hydrolysing): guaA.
Step 3: GMP <=> GDP. ATP + GMP <=> ADP + GDP (R00332, EC 2.7.4.8). Catalysed by guanylate kinase: gmk (AAFJ72_13575).
Step 4: GDP <=> GTP. ATP + GDP <=> ADP + GTP (R00330, EC 2.7.4.6). Catalysed by nucleoside-diphosphate kinase: ndk.

## Reaction sequence 35 (genes listed for only part of it)
Step 1: L-Valine <=> 3-Methyl-2-oxobutanoic acid. Reaction R01214 (AAFJ72_06380), as in step 5 of reaction sequence 2.
Step 2: 3-Methyl-2-oxobutanoic acid <=> 2-Dehydropantoate. 5,10-Methylenetetrahydrofolate + 3-Methyl-2-oxobutanoic acid + H2O <=> Tetrahydrofolate + 2-Dehydropantoate (R01226, EC 2.1.2.11). Catalysed by 3-methyl-2-oxobutanoate hydroxymethyltransferase: panB (AAFJ72_10260).
Step 3: 2-Dehydropantoate <=> (R)-Pantoate. Reaction R02472.
Step 4: New starting compound: L-Aspartate <=> beta-Alanine. L-Aspartate <=> beta-Alanine + CO2 (R00489, EC 4.1.1.11). Catalysed by aspartate 1-decarboxylase: panD (AAFJ72_10270), panD (AAFJ72_11425).
Step 5: (R)-Pantoate + beta-Alanine <=> Pantothenate. ATP + (R)-Pantoate + beta-Alanine <=> AMP + Diphosphate + Pantothenate (R02473, EC 6.3.2.1). Catalysed by pantoate--beta-alanine ligase: panC (AAFJ72_10265).

## Reaction sequence 36
Step 1: Glycine + Lipoylprotein <=> [Protein]-S8-aminomethyldihydrolipoyllysine + CO2 (R03425, EC 1.4.4.2). Catalysed by glycine cleavage system P protein (glycine dehydrogenase) subunit 1: gcvPA (AAFJ72_09270).
Step 2: [Protein]-S8-aminomethyldihydrolipoyllysine + Tetrahydrofolate <=> Dihydrolipoylprotein + 5,10-Methylenetetrahydrofolate + Ammonia (R04125, EC 2.1.2.10). Catalysed by glycine cleavage system T protein (aminomethyltransferase): gcvT (AAFJ72_09265).
Step 3: Dihydrolipoylprotein <=> Lipoylprotein. Dihydrolipoylprotein + NAD+ <=> Lipoylprotein + NADH + H+ (R03815, EC 1.8.1.4). Catalysed by dihydrolipoyl dehydrogenase: lpdA.
Step 4: From the substrate of step 2: Glycine + Tetrahydrofolate <=> Ammonia + 5,10-Methylenetetrahydrofolate. Glycine + Tetrahydrofolate + NAD+ <=> 5,10-Methylenetetrahydrofolate + Ammonia + CO2 + NADH + H+ (R01221, EC 1.4.1.27). Catalysed by glycine cleavage system P protein (glycine dehydrogenase) subunit 1: gcvPA; dihydrolipoyl dehydrogenase: lpdA; glycine cleavage system T protein (aminomethyltransferase): gcvT; glycine cleavage system H protein: gcvH (AAFJ72_06150), gcvH (AAFJ72_17865).

## Reaction sequence 37 (genes listed for only part of it)
Step 1: Chorismate <=> 3-[(1-Carboxyvinyl)oxy]benzoate. Chorismate <=> 3-[(1-Carboxyvinyl)oxy]benzoate + H2O (R10666, EC 4.2.1.151). Catalysed by chorismate dehydratase: AAFJ72_10075.
Step 2: 3-[(1-Carboxyvinyl)oxy]benzoate <=> 6-Amino-6-deoxyfutalosine. S-Adenosyl-L-methionine + 3-[(1-Carboxyvinyl)oxy]benzoate + H2O <=> 6-Amino-6-deoxyfutalosine + L-Methionine + HCO3- (R10667, EC 2.5.1.120). Catalysed by aminodeoxyfutalosine synthase: mqnE (AAFJ72_17395).
Step 3: 6-Amino-6-deoxyfutalosine <=> Futalosine. Reaction R10695.
Step 4: Futalosine <=> Dehypoxanthine futalosine. Futalosine + H2O <=> Dehypoxanthine futalosine + Hypoxanthine (R08587, EC 3.2.2.26). Catalysed by futalosine hydrolase: AAFJ72_04175.

This pathway is Metabolic pathways - Brevibacillus gelatini.
KEGG pathway bgel01100
